bin_169 (David-Lee86/min-com-choc): dTDP-L-rhamnose biosynthesis
Organism: an organism or community that the file does not name
5 reactions and 11 genes.

- dTTP + α-D-glucopyranose 1-phosphate + H+ → dTDP-α-D-glucose + diphosphate in the cytosol. dTTP:alpha-D-glucose-1-phosphate thymidylyltransferase, encoded by (bin_169_contig58_107154_108050_-) or (bin_169_contig53_95477_95701_-) or (bin_169_contig53_95904_96347_-).
- dTDP-α-D-glucose → H2O + dTDP-4-dehydro-6-deoxy-α-D-glucopyranose in the cytosol. dTDPglucose 4,6-hydro-lyase, encoded by (bin_169_contig53_96573_97658_-) or (bin_169_contig58_108963_110183_-).
- dTDP-4-dehydro-6-deoxy-α-D-glucopyranose → dTDP-4-dehydro-β-L-rhamnose in the cytosol. dTDP-4-dehydro-6-deoxy-D-glucose 3,5-epimerase, encoded by (bin_169_contig53_94879_95430_-) or (bin_169_contig9_10875_11201_+) or (bin_169_contig58_106609_107154_-).
- dTDP-4-dehydro-β-L-rhamnose + NADPH + H+ → dTDP-β-L-rhamnose + NADP+ in the cytosol. dTDP-6-deoxy-L-mannose:NADP+ 4-oxidoreductase, encoded by bin_169_contig58_108076_108963_-.
- α-D-glucopyranose 1-phosphate ⇌ D-glucopyranose 6-phosphate in the cytosol. phosphoglucomutase, encoded by (bin_169_contig52_85218_86552_+) or (bin_169_contig7_1610_3250_-).

Genes: bin_169_contig58_108076_108963_-, bin_169_contig53_96573_97658_-, bin_169_contig58_108963_110183_-, bin_169_contig58_107154_108050_-, bin_169_contig53_95477_95701_-, bin_169_contig53_95904_96347_-, bin_169_contig53_94879_95430_-, bin_169_contig9_10875_11201_+, bin_169_contig58_106609_107154_-, bin_169_contig52_85218_86552_+, bin_169_contig7_1610_3250_-